L_lactis_3A (DriesClose/Validation-PaRMMoSaHN): inosine-5'-phosphate biosynthesis II
Organism: an organism or community that the file does not name
5 reactions and 3 genes.

1. N6-(1,2-dicarboxyethyl)AMP AMP-lyase (fumarate-forming), EC 4.3.2.2
   Adenylosuccinate <-> AMP + Fumarate  (cytosol)
   Genes: EABAIN_08855

2. 1-(5'-Phosphoribosyl)-5-amino-4-(N-succinocarboxamide)-imidazole AMP-lyase, EC 4.3.2.2
   SAICAR <-> H+ + Fumarate + AICAR  (cytosol)
   Genes: EABAIN_08855

3. 10-Formyltetrahydrofolate:5'-phosphoribosyl-5-amino-4-imidazolecarboxamide formyltransferase, EC 2.1.2.3
   10-Formyltetrahydrofolate + AICAR <-> Tetrahydrofolate + FAICAR  (cytosol)
   Genes: EABAIN_07835

4. IMP 1,2-hydrolase (decyclizing), EC 3.5.4.10
   H2O + IMP <-> FAICAR  (cytosol)
   Genes: EABAIN_07835

5. 1-(5-Phosphoribosyl)-5-amino-4-carboxyimidazole:L-aspartate ligase (ADP-forming), EC 6.3.2.6
   ATP + L-Aspartate + 5'-Phosphoribosyl-4-carboxy-5-aminoimidazole -> Phosphate + H+ + ADP + SAICAR  (cytosol)
   Genes: EABAIN_07915

Genes: EABAIN_08855, EABAIN_07835, EABAIN_07915